GCF_051065075.1 (pascalaldo/bigg_models_data): Lipids
Organism: an organism or community that the file does not name
3 reactions and 1 gene.
The model file names no subsystems; reactions are grouped by the subsystem or pathway that their identifiers have in BiGG, VMH, KEGG or MetaCyc, so a group may be only a fragment of its pathway.

reaction | equation | compartment | EC | gene rule | PMID
ACACT5r_1: Acetyl CoA C acyltransferase  decanoyl CoA | Acetyl-CoA + Decanoyl CoA <-> 3-Oxododecanoyl-CoA + CoA | cytosol | 2.3.1.16 | - | -
ACOAD4_1: Acyl CoA dehydrogenase  decanoyl CoA | Decanoyl CoA + NAD+ <-> Trans-Dec-2-enoyl-CoA + H+ + NADH | cytosol | 1.3.99.3 | CLOINNGCF_051065075_14925 | -
ACOAD7: Acyl-CoA dehydrogenase (hexadecanoyl-CoA) | NAD+ + Palmitoyl-CoA (n-C16:0CoA) <-> H+ + Trans-Hexadec-2-enoyl-CoA + NADH | cytosol | - | CLOINNGCF_051065075_14925 | -